Lysine biosynthesis in Enterocloster lavalensis
Subsystem of 460384.0 (lanl/friendlyNets), a genome-scale metabolic model of Enterocloster lavalensis. It holds 15 reactions and 20 genes.
The model file names no subsystems; reactions are grouped by the subsystem or pathway that their identifiers have in BiGG, VMH, KEGG or MetaCyc, so a group may be only a fragment of its pathway.

1. N-Succinyl-LL-2,6-diaminoheptanedioate amidohydrolase, EC 3.5.1.18
   N-Succinyl-L-2,6-diaminopimelate + H2O <-> Succinate + LL-2,6-Diaminopimelate  (cytosol)
   Genes: SET01015.1 or SEU11424.1

2. LL-2,6-Diaminoheptanedioate 2-epimerase, EC 5.1.1.7
   LL-2,6-Diaminopimelate <-> meso-2,6-Diaminopimelate  (cytosol)
   Genes: SEU07266.1 or SEU07303.1

3. UDP-N-acetylmuramoyl-L-alanyl-D-glutamate:(L)-meso-2,6-diaminoheptanedioate gamma-ligase (ADP-forming), EC 6.3.2.13
   UDP-N-acetylmuramoyl-L-alanyl-D-glutamate + ATP + meso-2,6-Diaminopimelate -> ADP + Phosphate + H+ + UDP-N-acetylmuramoyl-L-alanyl-D-gamma-glutamyl-meso-2-6-diaminopimelate  (cytosol)
   Genes: SES97003.1

4. UDP-N-acetylmuramoyl-L-alanyl-D-glutamyl-meso-2,6-diaminoheptanedioate:D-alanyl-D-alanine ligase(ADP-forming), EC 6.3.2.10, 6.3.2.15
   ATP + Ala-Ala + UDP-N-acetylmuramoyl-L-alanyl-D-gamma-glutamyl-meso-2-6-diaminopimelate -> ADP + Phosphate + H+ + UDP-N-acetylmuramoyl-L-alanyl-D-glutamyl-6-carboxy-L-lysyl-D-alanyl- D-alanine  (cytosol)
   Genes: SES97031.1

5. meso-2,6-diaminoheptanedioate:NADP+ oxidoreductase (deaminating), EC 1.4.1.16
   H2O + NADP + meso-2,6-Diaminopimelate <-> L-2-Amino-6-oxopimelate + NADPH + NH3 + H+  (cytosol)
   Genes: SEU03021.1

6. rxn03012, EC 3.5.99.-
   L-2-Amino-6-oxopimelate -> H2O + H+ + tetrahydrodipicolinate  (cytosol)

7. 2,3,4,5-Tetrahydrodipicolinate:NADP+ oxidoreductase, EC 1.3.1.26
   NADP + tetrahydrodipicolinate <-> NADPH + H+ + Dihydrodipicolinate  (cytosol)
   Genes: SET13805.1

8. 2,3,4,5-tetrahydrodipicolinate:NADP+ 4-oxidoreductase
   H2O + NADP + tetrahydrodipicolinate <-> NADPH + H+ + (2S,4S)-4-Hydroxy-2,3,4,5-tetrahydrodipicolinate  (cytosol)
   Genes: SET13805.1

9. L-aspartate-4-semialdehyde hydro-lyase [adding pyruvate and cyclizing; (2S,4S)-4-hydroxy-2,3,4,5-tetrahydrodipicolinate-forming], EC 4.3.3.7
   Pyruvate + L-Aspartate4-semialdehyde <-> (2S,4S)-4-Hydroxy-2,3,4,5-tetrahydrodipicolinate + H2O + H+  (cytosol)
   Genes: SET83153.1 or SET65757.1 or SET21626.1 or SET99425.1 or SET13822.1 or SET51140.1 or SET87028.1

10. 2,3,4,5-tetrahydrodipicolinate:NAD+ 4-oxidoreductase, EC 1.17.1.8
   H2O + NAD + tetrahydrodipicolinate <-> NADH + H+ + (2S,4S)-4-Hydroxy-2,3,4,5-tetrahydrodipicolinate  (cytosol)
   Genes: SET13805.1

11. Acetyl-CoA:L-2,3,4,5-tetrahydrodipicolinate N2-acetyltransferase, EC 2.3.1.89
   H2O + Acetyl-CoA + tetrahydrodipicolinate -> CoA + L-2-Acetamido-6-oxopimelate  (cytosol)

12. Acetyl-L,L-diaminopimelate aminotransferase, EC 2.6.1.-
   L-2-Acetamido-6-oxopimelate + L-Glutamate -> 2-Oxoglutarate + N-acetyl-LL-2,6-diaminopimelate  (cytosol)

13. LL-2,6-diaminoheptanedioate:2-oxoglutarate aminotransferase, EC 2.6.1.83
   2-Oxoglutarate + LL-2,6-Diaminopimelate -> tetrahydrodipicolinate + H2O + L-Glutamate + H+  (cytosol)
   Genes: SEU07251.1

14. N6-Acetyl-LL-2,6-diaminoheptanedioate amidohydrolase, EC 3.5.1.47
   N-acetyl-LL-2,6-diaminopimelate + H2O <-> Acetate + LL-2,6-Diaminopimelate  (cytosol)
   Genes: SET96637.1 or SET56560.1 or SET99912.1

15. meso-2,6-diaminoheptanedioate carboxy-lyase (L-lysine-forming), EC 4.1.1.20
   H+ + meso-2,6-Diaminopimelate -> CO2 + L-Lysine  (cytosol)
   Genes: SEU20705.1

Genes: SEU07266.1, SEU07303.1, SET96637.1, SET56560.1, SET99912.1, SES97003.1, SEU03021.1, SEU20705.1, SEU07251.1, SES97031.1, SET13805.1, SET01015.1, SEU11424.1, SET83153.1, SET65757.1, SET21626.1, SET99425.1, SET13822.1, SET51140.1, SET87028.1